Path2Models BMID000000142437: Biosynthesis of unsaturated fatty acids
Organism: Chlamydia trachomatis serovar G (strain G/11222)
7 reactions and 4 genes.
The model assigns no subsystems; reactions are grouped by the KEGG pathway of their KEGG reaction, so a group may be only a fragment of its pathway. Arrows are two-way because the pipeline did not curate directions.

1. R07765, EC 1.3.1.93
   H(+) + NADH(2-) + (2E)-Octadecenoyl-[acp] <=> Octadecanoyl-[acyl-carrier protein] + NAD(+)  (intracellular)
   Genes: G11222_00545

2. R07764, EC 4.2.1.134
   H2O + (2E)-Octadecenoyl-[acp] <=> 3-Hydroxyoctadecanoyl-[acp]  (intracellular)
   Genes: G11222_02800

3. R07763, EC 1.1.1.100
   H(+) + 3-Oxostearoyl-[acp] + NADPH <=> 3-Hydroxyoctadecanoyl-[acp] + NADP(+)  (intracellular)
   Genes: G11222_01215

4. R07759, EC 1.1.1.-, 1.1.1.211, 1.1.1.330
   H(+) + 3-oxooctadecanoyl-CoA(4-) + NADPH <=> 3-hydroxyoctadecanoyl-CoA(4-) + NADP(+)  (intracellular)
   Genes: G11222_01215

5. R07762, EC 2.3.1.179, 2.3.1.199, 2.3.1.41
   CO(2) + 3-Oxostearoyl-[acp] + holo-[acyl-carrier protein] <=> carboxyacetyl-[acyl-carrier protein] + palmitoyl-[acyl-carrier protein]  (intracellular)
   Genes: G11222_04100

6. Stearoyl-CoA hydrolase, EC 3.1.2.2, 3.1.2.20
   H2O + stearoyl-CoA(4-) <=> H(+) + CoA + stearate  (intracellular)

7. Palmitoyl-CoA hydrolase, EC 3.1.2.2, 3.1.2.22
   H2O + palmitoyl-CoA <=> H(+) + palmitate + CoA  (intracellular)